filtered-Reactions.tbl (DriesClose/Validation-PaRMMoSaHN): 4-hydroxyacetophenone degradation
Organism: an organism or community that the file does not name
4 reactions and 3 genes.

reaction | equation | compartment | EC | gene rule | PMID
rxn03551_c0: 4-Hydroxymuconic-semialdehyde:NAD+ oxidoreductase | H2O + NAD + 4-Hydroxymuconic semialdehyde => 2 H+ + NADH + Maleylacetate | cytosol | 1.2.1.61 | EGBHEG_04120 or EGBHEG_26430 or EGBHEG_26450 | -
rxn02141_c0: 3-oxoadipate:NAD+ oxidoreductase | H+ + NADH + Maleylacetate => NAD + 3-Oxoadipate | cytosol | 1.3.1.32 | EGBHEG_04120 or EGBHEG_26430 or EGBHEG_26450 | -
rxn02142_c0: 3-oxoadipate:NADP+ oxidoreductase | H+ + NADPH + Maleylacetate => NADP + 3-Oxoadipate | cytosol | 1.3.1.32 | EGBHEG_04120 or EGBHEG_26430 or EGBHEG_26450 | -
rxn16086_c0: maleylacetate reductase | H+ + NADH + 5-Methylmaleylacetate => NAD + 2-Methyl-3-oxoadipate | cytosol | 1.3.1.32 | EGBHEG_04120 or EGBHEG_26430 or EGBHEG_26450 | -

Genes: EGBHEG_04120, EGBHEG_26430, EGBHEG_26450